Cardiolipin Biosynthesis CL(i-12:0/i-12:0/14:0/23:0) (SMP0430996)

Organism: Mus musculus
Category: Metabolite Pathway / Metabolic

Summary
Cardiolipin (CL) is an important component of the inner mitochondrial membrane where it constitutes about 20% of the total lipid composition. It is essential for the optimal function of numerous enzymes that are involved in mitochondrial energy metabolism (Wikipedia). Cardiolipin biosynthesis occurs mainly in the mitochondria, but there also exists an alternative synthesis route for CDP-diacylglycerol that takes place in the endoplasmic reticulum. This second route may supplement this pathway. All membrane-localized enzymes are coloured dark green in the image. First, dihydroxyacetone phosphate (or glycerone phosphate) from glycolysis is used by the cytosolic enzyme glycerol-3-phosphate dehydrogenase [NAD(+)] to synthesize sn-glycerol 3-phosphate. Second, the mitochondrial outer membrane enzyme glycerol-3-phosphate acyltransferase esterifies an acyl-group to the sn-1 position of sn-glycerol 3-phosphate to form 1-acyl-sn-glycerol 3-phosphate (lysophosphatidic acid or LPA). Third, the enzyme 1-acyl-sn-glycerol-3-phosphate acyltransferase converts LPA into phosphatidic acid (PA or 1,2-diacyl-sn-glycerol 3-phosphate) by esterifying an acyl-group to the sn-2 position of the glycerol backbone. PA is then transferred to the inner mitochondrial membrane to continue cardiolipin synthesis. Fourth, magnesium-dependent phosphatidate cytidylyltransferase catalyzes the conversion of PA into CDP-diacylglycerol. Fifth, CDP-diacylglycerol--glycerol-3-phosphate 3-phosphatidyltransferase synthesizes phosphatidylglycerophosphate (PGP). Sixth, phosphatidylglycerophosphatase and protein-tyrosine phosphatase dephosphorylates PGP to form phosphatidylglycerol (PG). Last, cardiolipin synthase catalyzes the synthesis of cardiolipin by transferring a phosphatidyl group from a second CDP-diacylglycerol to PG. It requires a divalent metal cation cofactor.

Reactions among these elements
1. Dihydroxyacetone phosphate + NADH => Glycerol 3-phosphate + NAD; enzyme: Glycerol-3-phosphate dehydrogenase [NAD(+)], cytoplasmic (Gpd1)
2. Isododecanoyl-CoA + Glycerol 3-phosphate => Coenzyme A + LysoPA(i-12:0/0:0); enzyme: Glycerol-3-phosphate acyltransferase
3. LysoPA(i-12:0/0:0) + Isododecanoyl-CoA => PA(i-12:0/i-12:0) + Coenzyme A; enzyme: 1-Acyl-sn-glycerol-3-phosphate acyltransferase epsilon
4. Cytidine triphosphate + PA(i-12:0/i-12:0) => Pyrophosphate + CDP-DG(i-12:0/i-12:0); enzyme: Phosphatidate cytidylyltransferase 2
5. CDP-DG(i-12:0/i-12:0) + Glycerol 3-phosphate => PGP(i-12:0/i-12:0) + Cytidine monophosphate; enzyme: CDP-diacylglycerol--glycerol-3-phosphate 3-phosphatidyltransferase, mitochondrial

Proteins
Glycerol-3-phosphate dehydrogenase [NAD(+)], cytoplasmic (Gpd1, P13707); Glycerol-3-phosphate dehydrogenase [NAD(+)], cytoplasmic (Gpd1, Q5DTS5); 1-Acyl-sn-glycerol-3-phosphate acyltransferase epsilon (Agpat5, Q9D1E8); 1-acyl-sn-glycerol-3-phosphate acyltransferase epsilon (Agpat5, Q8CGN6); Phosphatidate cytidylyltransferase 2 (Cds2, Q99L43); Phosphatidate cytidylyltransferase 2 (Cds2, Q6NSU1); CDP-diacylglycerol--glycerol-3-phosphate 3-phosphatidyltransferase, mitochondrial (Pgs1, Q8BHF7); CDP-diacylglycerol--glycerol-3-phosphate 3-phosphatidyltransferase, mitochondrial (Pgs1, Q8R4R7); Phosphatidylglycerophosphatase and protein-tyrosine phosphatase 1 (Ptpmt1, Q66GT5); Phosphatidylglycerophosphatase and protein-tyrosine phosphatase 1 (Ptpmt1, Q9D622); Glycerol-3-phosphate acyltransferase; Cardiolipin synthase

Genes in the diagram
Gpam, Crls1

Metabolites
CDP-DG(i-12:0/i-12:0); Coenzyme A; Cytidine monophosphate; Cytidine triphosphate; Dihydroxyacetone phosphate; Glycerol 3-phosphate; Hydrogen Ion; Isododecanoyl-CoA; LysoPA(i-12:0/0:0); NAD; NADH; PA(i-12:0/i-12:0); PG(16:0/16:0); PGP(i-12:0/i-12:0); Phosphate; Pyrophosphate; Water

References
PMID 3027100, PMID 3755721, PMID 3015943, PMID 1721057, PMID 16682971, PMID 16141072